Adenosine/exchange in an organism or community that the file does not name
Subsystem of BIFADO (epalanques/MSBHH), a genome-scale metabolic model of an organism or community that the file does not name. It holds 1 reaction.

Boundary reactions, boundary, closed by default: Adenosine_C10H13N5O4.